One subsystem of AGORA2 Lachnospira nov ERR1022391, a genome-scale metabolic model of Lachnospira nov ERR1022391, version 2.01: 3 reactions and 1 gene.
Reactions are grouped by the subsystem they have in other AGORA2 strains.

reaction | equation | compartment | EC | gene rule | PMID
Aminobutyraldehyde Dehydrogenase | 4-Aminobutanal + H2O + NAD+ → 4-Aminobutanoate + 2 H+ + NADH | cytoplasm | 1.2.1.-, 1.2.1.19, 1.2.1.3 | ERR1022391.contigs.RAST.CDS.133 | -
4-Aminobutyraldehyde:nad[c]+ oxidoreductase | 4-Aminobutanal + H2O + NADP+ ⇌ 4-Aminobutanoate + 2 H+ + NADPH | cytoplasm | 1.2.1.3 | ERR1022391.contigs.RAST.CDS.133 | -
Beta-Aminopropion Aldehyde:NAD+ Oxidoreductase | beta-Aminopropion aldehyde + H2O + NAD+ → beta-alanine + 2 H+ + NADH | cytoplasm | - | ERR1022391.contigs.RAST.CDS.133 | -

Subsystem: Beta-alanine metabolism